One subsystem of buteonis_gcf (tomstoten/bionetwork_project), a genome-scale metabolic model of an organism or community that the file does not name: 1 reaction.
The model file names no subsystems; reactions are grouped by the subsystem or pathway that their identifiers have in BiGG, VMH, KEGG or MetaCyc, so a group may be only a fragment of its pathway.

Boundary reactions, cytosol, both ways: (2S)-2-[2-(1H-indol-3-yl)acetamido]butanedioate.

Subsystem: indole-3-acetate inactivation II